Path2Models BMID000000140948: Glucosinolate biosynthesis
Organism: Bifidobacterium longum (strain DJO10A)
3 reactions and 3 genes.
The model assigns no subsystems; reactions are grouped by the KEGG pathway of their KEGG reaction, so a group may be only a fragment of its pathway. Arrows are two-way because the pipeline did not curate directions.

1. L-Valine:2-oxoglutarate aminotransferase (MNXR32586_i), EC 2.6.1.42, 2.6.1.6
   3-methyl-2-oxobutanoate + L-glutamate <=> L-valine zwitterion + 2-oxoglutarate  (intracellular)
   Genes: BLD_0586 or BLD_0437 or MetaCyc_GJB4_605_MONOMER
   KEGG R01214

2. L-Isoleucine:2-oxoglutarate aminotransferase (MNXR31743_i), EC 2.6.1.42, 2.6.1.67
   2-oxoglutarate + L-isoleucine zwitterion <=> (S)-3-methyl-2-oxovalerate + L-glutamate  (intracellular)
   Genes: BLD_0586 or MetaCyc_GJB4_605_MONOMER
   KEGG R02199

3. L-Leucine:2-oxoglutarate aminotransferase (MNXR31792_i), EC 2.6.1.42, 2.6.1.6, 2.6.1.67
   4-methyl-2-oxopentanoate + L-glutamate <=> L-leucine zwitterion + 2-oxoglutarate  (intracellular)
   Genes: BLD_0586 or MetaCyc_GJB4_605_MONOMER
   KEGG R01090